One subsystem of AGORA2 Streptococcus agalactiae GB00914, a genome-scale metabolic model of Streptococcus agalactiae GB00914, version 2.01: 11 reactions and 11 genes.

1. acetyl-CoA C-acyltransferase (butanoyl-CoA) (r), EC 2.3.1.16
   Acetyl-CoA + Butanoyl-CoA ⇌ 3-Oxohexanoyl-CoA + CoA  (cytosol)
   Genes: SAG0357_RS117545 or (SAG0357_RS117545 or WP_000796097.1)
   MetaNetX MNXR343

2. acetyl-CoA C-acyltransferase (hexanoyl-CoA) (r), EC 2.3.1.16
   Acetyl-CoA + Hexanoyl-CoA (n-C6:0CoA) ⇌ 3-Oxooctanoyl-CoA + CoA  (cytosol)
   Genes: SAG0357_RS117545
   MetaNetX MNXR344

3. acetyl-CoA C-acyltransferase (octanoyl-CoA) (r), EC 2.3.1.16
   Acetyl-CoA + Octanoyl-CoA (n-C8:0CoA) ⇌ 3-Oxodecanoyl-CoA + CoA  (cytosol)
   Genes: SAG0357_RS117545
   MetaNetX MNXR345

4. acetyl-CoA C-acyltransferase (decanoyl-CoA) (r), EC 2.3.1.16
   Acetyl-CoA + Decanoyl-CoA (n-C10:0CoA) ⇌ 3-Oxododecanoyl-CoA + CoA  (cytosol)
   Genes: SAG0357_RS117545
   MetaNetX MNXR346

5. acetyl-CoA C-acyltransferase (dodecanoyl-CoA) (r), EC 2.3.1.16
   Acetyl-CoA + Dodecanoyl-CoA (n-C12:0CoA) ⇌ 3-Oxotetradecanoyl-CoA + CoA  (cytosol)
   Genes: SAG0357_RS117545
   MetaNetX MNXR347

6. acetyl-CoA C-acyltransferase (tetradecanoyl-CoA) (r), EC 2.3.1.16
   Acetyl-CoA + Tetradecanoyl-CoA (n-C14:0CoA) ⇌ 3-oxopalmitoyl-CoA(4-) + CoA  (cytosol)
   Genes: SAG0357_RS117545
   MetaNetX MNXR348

7. Acetyl Coenzyme A Acp Transacylase, EC 2.3.1.38
   acyl carrier protein + Acetyl-CoA ⇌ Acetyl-ACP + CoA  (cytosol)
   Genes: SAG0357_RS112215 and (SAG0357_RS112240 or SAG0357_RS119680)
   MetaNetX MNXR35617

8. (3S)-3-Hydroxyacyl-CoA:NAD+ oxidoreductase
   (S)-3-Hydroxyacyl-CoA + NAD+ ⇌ 3-Oxoacyl-CoA + H+ + NADH  (cytosol)
   Genes: SAG0357_RS119210

9. (S)-3-Hydroxybutanoyl-CoA:NADP+ oxidoreductase
   3-Hydroxybutanoyl-CoA + NADP+ ⇌ Acetoacetyl-CoA + 2 H+ + NADPH  (cytosol)
   Genes: SAG0357_RS119210 or WP_000153116.1

10. Malonyl Coenzyme A-Acp Transacylase, EC 2.3.1.85
   acyl carrier protein + Malonyl-CoA ⇌ CoA + Malonyl-[acyl-carrier protein]  (cytosol)
   Genes: SAG0357_RS112230 or WP_001044780.1
   MetaNetX MNXR35619

11. Palmitoyl-CoA:retinol O-acyltransferase
   O2 + Palmitoyl-CoA (n-C16:0CoA) + All-trans-Retinol → Retinyl Palmitate + CoA + H2O  (cytosol)
   Genes: WP_032455489.1 or SAG0357_RS118290

Genes: SAG0357_RS117545, WP_000796097.1, SAG0357_RS112215, SAG0357_RS112240, SAG0357_RS119680, SAG0357_RS119210, WP_000153116.1, SAG0357_RS112230, WP_001044780.1, WP_032455489.1, SAG0357_RS118290

Subsystem: Fatty acid oxidation